One subsystem of AGORA2 Parabacteroides distasonis CL03T12C09, a genome-scale metabolic model of Parabacteroides distasonis CL03T12C09, version 2.01: 22 reactions and 39 genes.
Reactions are grouped by the subsystem they have in other AGORA2 strains.

1. Deoxyribokinase, EC 2.7.1.15
   ATP + 2-deoxy-D-ribose => 2-deoxy-D-ribose 5-phosphate(2-) + ADP + proton  (cytoplasm)
   Genes: HMPREF1075_RS10930 or HMPREF1075_RS15275 or WP_005859778.1 or WP_005858075.1 or HMPREF1075_RS13615

2. 2-Deoxy-D-ribose-5-phosphate acetaldehyde-lyase, EC 4.1.2.4
   2-deoxy-D-ribose 5-phosphate(2-) <=> Acetaldehyde + Glyceraldehyde 3-phosphate  (cytoplasm)
   Genes: HMPREF1075_RS16945

3. Transaldolase, EC 2.2.1.2
   Glyceraldehyde 3-phosphate + Sedoheptulose 7-phosphate <=> D-Erythrose 4-phosphate + D-Fructose 6-phosphate  (cytoplasm)
   Genes: 999416.3.3455_41.peg

4. Sedoheptulose 1,7-bisphosphate D-glyceraldehyde-3-phosphate-lyase, EC 4.1.2.13
   Sedoheptulose 1,7-bisphosphate <=> Dihydroxyacetone phosphate + D-Erythrose 4-phosphate  (cytoplasm)
   Genes: HMPREF1075_RS02355 or HMPREF1075_RS05470 or HMPREF1075_RS14455

5. Transketolase, EC 2.2.1.1
   D-Erythrose 4-phosphate + D-xylulose 5-phosphate(2-) <=> D-Fructose 6-phosphate + Glyceraldehyde 3-phosphate  (cytoplasm)
   Genes: 999416.3.2253_42.peg

6. D-xylulose-5-phosphate:thiamin diphosphate glycolaldehydetransferase
   proton + Thiamine diphosphate + D-xylulose 5-phosphate(2-) <=> alpha,beta-Dihydroxyethyl-ThDP + Glyceraldehyde 3-phosphate  (cytoplasm)
   Genes: WP_005861042.1

7. Transketolase, EC 2.2.1.1
   alpha-D-Ribose 5-phosphate + D-xylulose 5-phosphate(2-) <=> Glyceraldehyde 3-phosphate + Sedoheptulose 7-phosphate  (cytoplasm)
   Genes: 999416.3.2253_42.peg

8. ATPSedoheptulose 7-phosphate 1-phosphotransferase, EC 2.7.1.11
   ATP + Sedoheptulose 7-phosphate => ADP + proton + Sedoheptulose 1,7-bisphosphate  (cytoplasm)
   Genes: WP_005860691.1 or HMPREF1075_RS17590 or HMPREF1075_RS13065 or HMPREF1075_RS14475 or pfkA [WP_005825800.1] or WP_005858904.1

9. 2-Deoxy-D-Ribose 1-Phosphate 1, 5-Phosphomutase Ec:5.4.2.7
   2-Deoxy-D-ribose 1-phosphate <=> 2-deoxy-D-ribose 5-phosphate(2-)  (cytoplasm)
   Genes: HMPREF1075_RS09920

10. 2-dehydro-3-deoxy-phosphogluconate aldolase, EC 4.1.2.14
   2-Dehydro-3-deoxy-D-gluconate 6-phosphate => Glyceraldehyde 3-phosphate + Pyruvate  (cytoplasm)

11. D-Glucono-1,5-lactone lactonohydrolase, EC 3.1.1.17
   Gluconolactone + Water <=> D-gluconate + proton  (cytoplasm)
   Genes: HMPREF1075_RS15365 or WP_005861047.1 or HMPREF1075_RS18440

12. beta-D-Glucose-6-phosphateNADP+ 1-oxoreductase, EC 1.1.1.49
   beta-D-glucose 6-phosphate + Nicotinamide adenine dinucleotide phosphate <=> 6-phospho-D-glucono-1,5-lactone + proton + Nicotinamide adenine dinucleotide phosphate - reduced  (cytoplasm)
   Genes: 999416.3.1984_46.peg

13. 6-Phosphogluconolactonase, EC 3.1.1.31
   6-phospho-D-glucono-1,5-lactone + Water => 6-Phospho-D-gluconate + proton  (cytoplasm)
   Genes: 999416.3.1983_32.peg

14. Phosphogluconate Dehydrogenase, EC 1.1.1.351, 1.1.1.44
   6-Phospho-D-gluconate + Nicotinamide adenine dinucleotide phosphate => Carbon dioxide + Nicotinamide adenine dinucleotide phosphate - reduced + D-ribulose 5-phosphate(2-)  (cytoplasm)
   Genes: 999416.3.1985_18.peg

15. Ribulose 5-Phosphate 3-Epimerase, EC 5.1.3.1
   D-ribulose 5-phosphate(2-) <=> D-xylulose 5-phosphate(2-)  (cytoplasm)
   Genes: HMPREF1075_RS11125 or WP_005858155.1 or HMPREF1075_RS03005 or HMPREF1075_RS06155 or WP_005854973.1 or WP_005856288.1

16. Ribose-5-Phosphate Isomerase, EC 5.3.1.6
   alpha-D-Ribose 5-phosphate <=> D-ribulose 5-phosphate(2-)  (cytoplasm)
   Genes: 999416.3.2254_40.peg or 999416.3.296_39.peg

17. glucose 6-phosphate dehydrogenase
   D-Glucose 6-phosphate + Nicotinamide adenine dinucleotide phosphate => 6-phospho-D-glucono-1,5-lactone + proton + Nicotinamide adenine dinucleotide phosphate - reduced  (cytoplasm)
   Genes: 999416.3.1984_46.peg

18. ATP:Sedoheptulose 1-Phosphotransferase, EC 2.7.1.3
   Sedoheptulose + ATP <=> Sedoheptulose 1-phosphate + ADP + proton  (cytoplasm)
   Genes: WP_005854128.1

19. Phosphopentomutase, EC 5.4.2.-, 5.4.2.2, 5.4.2.7
   alpha-D-Ribose 1-phosphate <=> alpha-D-Ribose 5-phosphate  (cytoplasm)
   Genes: WP_005861483.1 or HMPREF1075_RS19545 or HMPREF1075_RS09920

20. Phosphoribosylpyrophosphate Synthetase, EC 2.7.6.1
   ATP + alpha-D-Ribose 5-phosphate <=> AMP + proton + 5-Phospho-alpha-D-ribose 1-diphosphate  (cytoplasm)
   Genes: HMPREF1075_RS12850 or WP_005858805.1

21. Ribokinase, EC 2.7.1.15
   ATP + D-ribose => ADP + proton + alpha-D-Ribose 5-phosphate  (cytoplasm)
   Genes: HMPREF1075_RS13615 or WP_005858075.1 or HMPREF1075_RS15275 or WP_005859778.1 or HMPREF1075_RS10930

22. Xylulokinase, EC 2.7.1.17
   ATP + D-xylulose => ADP + proton + D-xylulose 5-phosphate(2-)  (cytoplasm)
   Genes: HMPREF1075_RS09090

Genes: HMPREF1075_RS10930, HMPREF1075_RS15275, WP_005859778.1, WP_005858075.1, HMPREF1075_RS13615, HMPREF1075_RS16945, HMPREF1075_RS02355, HMPREF1075_RS05470, HMPREF1075_RS14455, HMPREF1075_RS15365, WP_005861047.1, HMPREF1075_RS18440, 999416.3.1984_46.peg, 999416.3.1985_18.peg, WP_005854128.1, WP_005860691.1, HMPREF1075_RS17590, HMPREF1075_RS13065, HMPREF1075_RS14475, pfkA, WP_005858904.1, 999416.3.1983_32.peg, WP_005861483.1, HMPREF1075_RS19545, HMPREF1075_RS09920, HMPREF1075_RS12850, WP_005858805.1, HMPREF1075_RS11125, WP_005858155.1, HMPREF1075_RS03005, HMPREF1075_RS06155, WP_005854973.1, WP_005856288.1, 999416.3.2254_40.peg, 999416.3.296_39.peg, 999416.3.3455_41.peg, WP_005861042.1, 999416.3.2253_42.peg, HMPREF1075_RS09090

Subsystem: Pentose phosphate pathway